GCF_002902945.1 (allons42/eBiota): Transport, Inner Membrane (part 1 of 2)
Organism: an organism or community that the file does not name
251 reactions and 250 genes.
The model file names no subsystems; reactions are grouped by the subsystem or pathway that their identifiers have in BiGG, VMH, KEGG or MetaCyc, so a group may be only a fragment of its pathway.

reaction | equation | compartment | EC | gene rule | PMID
12DGR161tipp: 1,2 diacylglycerol transport via flipping (periplasm to cytoplasm, n-C16:1) | 1,2-Diacyl-sn-glycerol (dihexadec-9-enoyl, n-C16:1) [periplasm] -> 1,2-Diacyl-sn-glycerol (dihexadec-9-enoyl, n-C16:1) [cytosol] | several | - | - | -
23DAPPAt2pp: 2,3-diaminopropionate transport in via proton symport | 2,3-diaminopropionate [periplasm] + H+ [periplasm] -> 2,3-diaminopropionate [cytosol] + H+ [cytosol] | several | - | - | -
2AGPE120tipp: 2-Acyl-sn-glycero-3-phosphoethanolamine (n-C12:0) transporter via facilitated diffusion (periplasm) | 2-Acyl-sn-glycero-3-phosphoethanolamine (n-C12:0) [periplasm] -> 2-Acyl-sn-glycero-3-phosphoethanolamine (n-C12:0) [cytosol] | several | - | WP_060601293.1 | -
2AGPE140tipp: 2-Acyl-sn-glycero-3-phosphoethanolamine (n-C14:0) transporter via facilitated diffusion (periplasm) | 2-Acyl-sn-glycero-3-phosphoethanolamine (n-C14:0) [periplasm] -> 2-Acyl-sn-glycero-3-phosphoethanolamine (n-C14:0) [cytosol] | several | - | WP_060601293.1 | -
2AGPE141tipp: 2-Acyl-sn-glycero-3-phosphoethanolamine (n-C14:1) transporter via facilitated diffusion (periplasm) | 2-Acyl-sn-glycero-3-phosphoethanolamine (n-C14:1) [periplasm] -> 2-Acyl-sn-glycero-3-phosphoethanolamine (n-C14:1) [cytosol] | several | - | WP_060601293.1 | -
2AGPE160tipp: 2-Acyl-sn-glycero-3-phosphoethanolamine (n-C16:0) transporter via facilitated diffusion (periplasm) | 2-Acyl-sn-glycero-3-phosphoethanolamine (n-C16:0) [periplasm] -> 2-Acyl-sn-glycero-3-phosphoethanolamine (n-C16:0) [cytosol] | several | - | WP_060601293.1 | -
2AGPE161tipp: 2-Acyl-sn-glycero-3-phosphoethanolamine (n-C16:1) transporter via facilitated diffusion (periplasm) | 2-Acyl-sn-glycero-3-phosphoethanolamine (n-C16:1) [periplasm] -> 2-Acyl-sn-glycero-3-phosphoethanolamine (n-C16:1) [cytosol] | several | - | WP_060601293.1 | -
2AGPE180tipp: 2-Acyl-sn-glycero-3-phosphoethanolamine (n-C18:0) transporter via facilitated diffusion (periplasm) | 2-Acyl-sn-glycero-3-phosphoethanolamine (n-C18:0) [periplasm] -> 2-Acyl-sn-glycero-3-phosphoethanolamine (n-C18:0) [cytosol] | several | - | WP_060601293.1 | -
2AGPE181tipp: 2-Acyl-sn-glycero-3-phosphoethanolamine (n-C18:1) transporter via facilitated diffusion (periplasm) | 2-Acyl-sn-glycero-3-phosphoethanolamine (n-C18:1) [periplasm] -> 2-Acyl-sn-glycero-3-phosphoethanolamine (n-C18:1) [cytosol] | several | - | WP_060601293.1 | -
2AGPG120tipp: 2-Acyl-sn-glycero-3-phosphoglycerol (n-C12:0) transporter via facilitated diffusion (periplasm) | 2-Acyl-sn-glycero-3-phosphoglycerol (n-C12:0) [periplasm] -> 2-Acyl-sn-glycero-3-phosphoglycerol (n-C12:0) [cytosol] | several | - | WP_060601293.1 | -
2AGPG140tipp: 2-Acyl-sn-glycero-3-phosphoglycerol (n-C14:0) transporter via facilitated diffusion (periplasm) | 2-Acyl-sn-glycero-3-phosphoglycerol (n-C14:0) [periplasm] -> 2-Acyl-sn-glycero-3-phosphoglycerol (n-C14:0) [cytosol] | several | - | WP_060601293.1 | -
2AGPG141tipp: 2-Acyl-sn-glycero-3-phosphoglycerol (n-C14:1) transporter via facilitated diffusion (periplasm) | 2-Acyl-sn-glycero-3-phosphoglycerol (n-C14:1) [periplasm] -> 2-Acyl-sn-glycero-3-phosphoglycerol (n-C14:1) [cytosol] | several | - | WP_060601293.1 | -
2AGPG160tipp: 2-Acyl-sn-glycero-3-phosphoglycerol (n-C16:0) transporter via facilitated diffusion (periplasm) | 2-Acyl-sn-glycero-3-phosphoglycerol (n-C16:0) [periplasm] -> 2-Acyl-sn-glycero-3-phosphoglycerol (n-C16:0) [cytosol] | several | - | WP_060601293.1 | -
2AGPG161tipp: 2-Acyl-sn-glycero-3-phosphoglycerol (n-C16:1) transporter via facilitated diffusion (periplasm) | 2-Acyl-sn-glycero-3-phosphoglycerol (n-C16:1) [periplasm] -> 2-Acyl-sn-glycero-3-phosphoglycerol (n-C16:1) [cytosol] | several | - | WP_060601293.1 | -
2AGPG180tipp: 2-Acyl-sn-glycero-3-phosphoglycerol (n-C18:0) transporter via facilitated diffusion (periplasm) | 2-Acyl-sn-glycero-3-phosphoglycerol (n-C18:0) [periplasm] -> 2-Acyl-sn-glycero-3-phosphoglycerol (n-C18:0) [cytosol] | several | - | WP_060601293.1 | -
2AGPG181tipp: 2-Acyl-sn-glycero-3-phosphoglycerol (n-C18:1) transporter via facilitated diffusion (periplasm) | 2-Acyl-sn-glycero-3-phosphoglycerol (n-C18:1) [periplasm] -> 2-Acyl-sn-glycero-3-phosphoglycerol (n-C18:1) [cytosol] | several | - | WP_060601293.1 | -
2DHGLCNkt_tpp: 2DHGLCNkt tpp | H+ [periplasm] + 2-Dehydro-D-gluconate [periplasm] -> H+ [cytosol] + 2-Dehydro-D-gluconate [cytosol] | several | - | WP_054934552.1 | -
3_4DHBZ1t_pp: 3,4DHBZ1t LPAREN pp RPAREN | H+ [periplasm] + 3,4-Dihydroxybenzoate [periplasm] <-> H+ [cytosol] + 3,4-Dihydroxybenzoate [cytosol] | several | - | WP_060604250.1 | -
34DHCINMtpp: DHCINM transport via diffusion   periplasm | 3,4-Dihydroxy-trans-cinnamate [periplasm] <-> 3,4-Dihydroxy-trans-cinnamate [cytosol] | several | - | - | -
3HPPtpp: 3-hydroxypropionate transport via proton symport (periplasm) | 3-Hydroxypropanoate [cytosol] + H+ [cytosol] -> 3-Hydroxypropanoate [periplasm] + H+ [periplasm] | several | - | - | -
3MBt2pp: H+/Isovalerate symport (periplasm) | H+ [periplasm] + 3-Methylbutanoic acid [periplasm] -> H+ [cytosol] + 3-Methylbutanoic acid [cytosol] | several | - | WP_054930125.1 | -
3MBt4pp: Na+/Isovalerate symport (periplasm) | Sodium [periplasm] + 3-Methylbutanoic acid [periplasm] -> Sodium [cytosol] + 3-Methylbutanoic acid [cytosol] | several | - | WP_054930125.1 | -
3OXOADPt_pp: 3OXOADPt LPAREN pp RPAREN | H+ [periplasm] + 3-Oxoadipate [periplasm] <-> H+ [cytosol] + 3-Oxoadipate [cytosol] | several | - | WP_054934566.1 | -
4HBALDt2pp: 4-hydroxybenzoaldehyde transport in via proton symport  (periplasm) | H+ [periplasm] + 4-Hydroxybenzaldehyde [periplasm] -> H+ [cytosol] + 4-Hydroxybenzaldehyde [cytosol] | several | - | - | -
4HOXPACt2pp: 4 hydroxyphenylacetate transport in via proton symport periplasm | H+ [periplasm] + 4-Hydroxyphenylacetate [periplasm] -> H+ [cytosol] + 4-Hydroxyphenylacetate [cytosol] | several | - | WP_054929629.1 or WP_054932395.1 or WP_060604646.1 or WP_060606765.1 or WP_060607183.1 | -
ACACt2pp: Acetoacetate transport via proton symport  (periplasm) | Acetoacetate [periplasm] + H+ [periplasm] <-> Acetoacetate [cytosol] + H+ [cytosol] | several | - | WP_060607596.1 | -
ACALDtpp: Acetaldehyde reversible transport (periplasm) | Acetaldehyde [periplasm] <-> Acetaldehyde [cytosol] | several | - | none (spontaneous) | -
ACGAptspp: N-Acetyl-D-glucosamine transport via PEP:Pyr PTS  (periplasm) | Phosphoenolpyruvate [cytosol] + N-Acetyl-D-glucosamine [periplasm] -> N-Acetyl-D-glucosamine 6-phosphate [cytosol] + Pyruvate [cytosol] | several | - | WP_035986843.1 or (WP_035986843.1 and WP_054929635.1) or (WP_035986843.1 and WP_054929635.1 and WP_060599313.1) | -
PYRt2rpp: Pyruvate reversible transport via proton symport (periplasm) | H+ [periplasm] + Pyruvate [periplasm] <-> H+ [cytosol] + Pyruvate [cytosol] | several | - | WP_054930125.1 | -
ACMANAptspp: N-acetyl-D-mannosamine transport via PTS  (periplasm) | Phosphoenolpyruvate [cytosol] + N-Acetyl-D-mannosamine [periplasm] -> N-Acetyl-D-mannosamine 6-phosphate [cytosol] + Pyruvate [cytosol] | several | - | WP_035986843.1 or (WP_035986843.1 and WP_054929635.1) or (WP_035986843.1 and WP_054929608.1 and WP_054929635.1) | -
ACMUMptspp: N-acetylmuramate transport via PEP:Pyr PTS (periplasm) | Phosphoenolpyruvate [cytosol] + N-Acetylmuramate [periplasm] -> N-acetylmuramate 6-phosphate [cytosol] + Pyruvate [cytosol] | several | - | WP_035986843.1 and WP_054929635.1 | -
ACSERtpp: O-Acetyl-L-serine export via facilitated transport | O-Acetyl-L-serine [cytosol] -> O-Acetyl-L-serine [periplasm] | several | - | WP_054932032.1 or WP_054932855.1 or WP_060602799.1 | -
ACt2rpp: Acetate reversible transport via proton symport (periplasm) | Acetate [periplasm] + H+ [periplasm] <-> Acetate [cytosol] + H+ [cytosol] | several | - | WP_054929602.1 or WP_054930125.1 | -
ACt4pp: Na+/Acetate symport (periplasm) | Acetate [periplasm] + Sodium [periplasm] <-> Acetate [cytosol] + Sodium [cytosol] | several | - | WP_054930125.1 or WP_054935005.1 | -
ADEt2rpp: Adenine transport via proton symport (reversible) (periplasm) | Adenine [periplasm] + H+ [periplasm] <-> Adenine [cytosol] + H+ [cytosol] | several | - | WP_054932523.1 | -
AKGt2rpp: 2-oxoglutarate reversible transport via symport (periplasm) | 2-Oxoglutarate [periplasm] + H+ [periplasm] <-> 2-Oxoglutarate [cytosol] + H+ [cytosol] | several | - | WP_054929768.1 or WP_054931357.1 or WP_054934566.1 | -
ALAabcpp: L-alanine transport via ABC system (periplasm) | ATP [cytosol] + H2O [cytosol] + L-Alanine [periplasm] -> ADP [cytosol] + L-Alanine [cytosol] + H+ [cytosol] + Phosphate [cytosol] | several | - | (WP_060607728.1 and WP_082433718.1) or (WP_060604066.1 and WP_060607728.1 and WP_060607732.1 and WP_060610200.1) or (WP_060604066.1 and WP_060607732.1 and WP_060609731.1 and WP_060610200.1) or (WP_060601597.1 and WP_060604066.1 and WP_060607732.1 and WP_060609731.1 and WP_060610200.1) or (WP_060604066.1 and WP_060607728.1 and WP_060607732.1 and WP_060610200.1 and WP_082433718.1) or (WP_060604066.1 and WP_060607732.1 and WP_060609731.1 and WP_060610200.1 and WP_082433718.1) | -
ALAALAabcpp: D-alanyl-D-alanine (DalaDala) transport via ABC system (periplasm) | ATP [cytosol] + H2O [cytosol] + D-Alanyl-D-alanine [periplasm] -> ADP [cytosol] + D-Alanyl-D-alanine [cytosol] + H+ [cytosol] + Phosphate [cytosol] | several | - | (WP_054933021.1 and WP_060604238.1 and WP_060604247.1 and WP_060611058.1) or (WP_054933021.1 and WP_060604241.1 and WP_060604244.1 and WP_060604247.1) or (WP_060604238.1 and WP_060604241.1 and WP_060604244.1 and WP_060610149.1) or (WP_060604238.1 and WP_060604247.1 and WP_060610149.1 and WP_060611058.1) or (WP_035996031.1 and WP_054929222.1 and WP_054929223.1 and WP_054929225.1 and WP_098021572.1) or (WP_054929222.1 and WP_054929223.1 and WP_054929224.1 and WP_054929225.1 and WP_098021572.1) or (WP_054933021.1 and WP_060604238.1 and WP_060604241.1 and WP_060604244.1 and WP_060604247.1) or (WP_054933021.1 and WP_060604238.1 and WP_060604241.1 and WP_060604247.1 and WP_060611058.1) or (WP_060604238.1 and WP_060604241.1 and WP_060604244.1 and WP_060604247.1 and WP_060610149.1) or (WP_060604238.1 and WP_060604241.1 and WP_060604247.1 and WP_060610149.1 and WP_060611058.1) | -
ALLTNt2rpp: Allantoin transport in via proton symport (periplasm) | Allantoin [periplasm] + H+ [periplasm] <-> Allantoin [cytosol] + H+ [cytosol] | several | - | WP_054934502.1 | -
ARBTptspp: Arbutin transport via PEP:Pyr PTS (periplasm) | Phosphoenolpyruvate [cytosol] + Arbutin [periplasm] -> Arbutin 6-phosphate [cytosol] + Pyruvate [cytosol] | several | - | WP_035986843.1 and WP_054929635.1 | -
ASCBptspp: L-ascorbate transport via PEP:Pyr PTS (periplasm) | Phosphoenolpyruvate [cytosol] + L-Ascorbate [periplasm] -> L-ascorbate-6-phosphate [cytosol] + Pyruvate [cytosol] | several | - | WP_035986843.1 and WP_054929635.1 | -
ASO3t4pp: Arsenite transporter via sodium antiport (periplasm) | Arsenite [cytosol] + Sodium [periplasm] -> Sodium [cytosol] + Arsenite [periplasm] | several | - | WP_060609355.1 | -
ASPabcpp: L-aspartate transport via ABC system (periplasm) | ATP [cytosol] + H2O [cytosol] + L-Aspartate [periplasm] -> ADP [cytosol] + L-Aspartate [cytosol] + H+ [cytosol] + Phosphate [cytosol] | several | 3.6.3.21 | WP_082670543.1 or (WP_007587434.1 and WP_054928962.1 and WP_054928964.1) or (WP_007587434.1 and WP_060609400.1 and WP_167352372.1) or (WP_054928962.1 and WP_054928963.1 and WP_054928964.1) or (WP_007587434.1 and WP_054928962.1 and WP_054928963.1 and WP_054928964.1) | -
ASPt2_2pp: Aspartate transport via proton symport (2 H) (periplasm) | L-Aspartate [periplasm] + 2 H+ [periplasm] -> L-Aspartate [cytosol] + 2 H+ [cytosol] | several | - | WP_054929602.1 | -
ASPt2pp: L-aspartate transport in via proton symport (periplasm) | L-Aspartate [periplasm] + H+ [periplasm] -> L-Aspartate [cytosol] + H+ [cytosol] | several | - | WP_060606968.1 | -
BCT1_syn: Bicarbonate transport via ABC system (periplasm) | ATP [cytosol] + H2O [cytosol] + Bicarbonate [periplasm] -> ADP [cytosol] + H+ [cytosol] + Bicarbonate [cytosol] + Phosphate [cytosol] | several | - | WP_060600029.1 and WP_060605734.1 and WP_060607532.1 | -
BUTSO3abcpp: Butanesulfonate transport via ABC system (periplasm) | ATP [cytosol] + H2O [cytosol] + Butanesulfonate [periplasm] -> ADP [cytosol] + Butanesulfonate [cytosol] + H+ [cytosol] + Phosphate [cytosol] | several | - | WP_054929959.1 or WP_054931904.1 or WP_054931912.1 or WP_054932249.1 or (WP_054930344.1 and WP_082433781.1) or (WP_054931372.1 and WP_082433781.1) or (WP_054931904.1 and WP_054931913.1) or (WP_054931904.1 and WP_082433781.1) or (WP_054932249.1 and WP_060608222.1) or (WP_054930344.1 and WP_054931904.1 and WP_082433781.1) or (WP_054930344.1 and WP_060607527.1 and WP_082433781.1) or (WP_054931372.1 and WP_054931904.1 and WP_082433781.1) or (WP_054931372.1 and WP_060607527.1 and WP_082433781.1) or (WP_054931904.1 and WP_054931913.1 and WP_082433781.1) or (WP_054931913.1 and WP_060605684.1 and WP_060609385.1) | -
BUTt2rpp: Butyrate transport via proton symport, reversible (periplasm) | Butyrate (n-C4:0) [periplasm] + H+ [periplasm] <-> Butyrate (n-C4:0) [cytosol] + H+ [cytosol] | several | - | WP_054930125.1 or WP_060607596.1 | -
BUTt4pp: Butyrate transport via sodium symport (periplasm) | Butyrate (n-C4:0) [periplasm] + Sodium [periplasm] -> Butyrate (n-C4:0) [cytosol] + Sodium [cytosol] | several | - | WP_054930125.1 | -
BZt1pp: Benzoate transport in via proton symport (periplasm) | H+ [periplasm] + Benzoate [periplasm] -> H+ [cytosol] + Benzoate [cytosol] | several | - | WP_054929602.1 or WP_060611338.1 | -
CELBpts: Cellobiose transport via PEPPyr PTS | Phosphoenolpyruvate [cytosol] + Cellobiose [extracellular space] -> Pyruvate [cytosol] + 6pgg c [cytosol] | several | - | WP_035986843.1 and WP_054929635.1 | -
CGLYabcpp: L-Cysteinylglycine (Cys-Gly) transport via ABC system (periplasm) | ATP [cytosol] + H2O [cytosol] + Cys-Gly [periplasm] -> ADP [cytosol] + Cys-Gly [cytosol] + H+ [cytosol] + Phosphate [cytosol] | several | - | (WP_035996031.1 and WP_054929222.1 and WP_054929223.1 and WP_054929225.1 and WP_098021572.1) or (WP_054929222.1 and WP_054929223.1 and WP_054929224.1 and WP_054929225.1 and WP_098021572.1) | -
CHLabcpp: Choline transport via ABC system (periplasm) | ATP [cytosol] + H2O [cytosol] + Choline [periplasm] -> ADP [cytosol] + Choline [cytosol] + H+ [cytosol] + Phosphate [cytosol] | several | - | WP_054933715.1 | -
CHTBSptspp: Chitobiose transport via PEP:Pyr PTS (periplasm) | Phosphoenolpyruvate [cytosol] + N,N'-diacetylchitobiose [periplasm] -> Diacetylchitobiose-6-phosphate [cytosol] + Pyruvate [cytosol] | several | - | WP_054929635.1 | -
CITt_kt: CITt kt | Citrate [periplasm] + H+ [periplasm] -> Citrate [cytosol] + H+ [cytosol] | several | - | WP_060599420.1 | -
CO2tpp: CO2 transporter via diffusion (periplasm) | CO2 [periplasm] <-> CO2 [cytosol] | several | - | none (spontaneous) | -
CONFRLtpp: Conyferyl alcohol transport via diffusion   periplasm | Coniferol [periplasm] <-> Coniferol [cytosol] | several | - | - | -
CRNabcpp: L-carnitine transport via ABC system (periplasm) | ATP [cytosol] + H2O [cytosol] + L-Carnitine [periplasm] -> ADP [cytosol] + L-Carnitine [cytosol] + H+ [cytosol] + Phosphate [cytosol] | several | - | WP_054930779.1 or WP_054933715.1 or (WP_054930779.1 and WP_054930803.1) or (WP_054930779.1 and WP_054930803.1 and WP_060602042.1) | -
CRNt2rpp: L-carnitine outward transport (H+ antiport) | L-Carnitine [periplasm] + H+ [periplasm] <-> L-Carnitine [cytosol] + H+ [cytosol] | several | - | WP_060601443.1 or WP_060605565.1 | -
CRNDabcpp: D-carnitine transport via ABC system (periplasm) | ATP [cytosol] + H2O [cytosol] + D-Carnitine [periplasm] -> ADP [cytosol] + D-Carnitine [cytosol] + H+ [cytosol] + Phosphate [cytosol] | several | - | WP_054930779.1 or (WP_054930779.1 and WP_054930803.1) or (WP_054930779.1 and WP_054930803.1 and WP_060602042.1) | -
CRNDt2rpp: D-carnitine outward transport (H+ antiport) | D-Carnitine [periplasm] + H+ [periplasm] <-> D-Carnitine [cytosol] + H+ [cytosol] | several | - | WP_060601443.1 or WP_060605565.1 | -
CRNt7pp: Carnitine/butyrobetaine antiporter (periplasm) | Gamma-butyrobetaine [cytosol] + L-Carnitine [periplasm] -> L-Carnitine [cytosol] + Gamma-butyrobetaine [periplasm] | several | - | - | -
CTBTabcpp: Crotonobetaine transport via ABC system (periplasm) | ATP [cytosol] + H2O [cytosol] + Crotonobetaine [periplasm] -> ADP [cytosol] + Crotonobetaine [cytosol] + H+ [cytosol] + Phosphate [cytosol] | several | - | WP_054930779.1 or (WP_054930779.1 and WP_054930803.1) or (WP_054930779.1 and WP_054930803.1 and WP_060602042.1) | -
CTBTt2rpp: Cronobetaine outward transport (H+ antiport) | Crotonobetaine [periplasm] + H+ [periplasm] <-> Crotonobetaine [cytosol] + H+ [cytosol] | several | - | WP_060601443.1 or WP_060605565.1 | -
CUabcpp: Copper transport via ABC system (periplasm) | ATP [cytosol] + H2O [cytosol] + Cu2+ [periplasm] -> ADP [cytosol] + Cu2+ [cytosol] + H+ [cytosol] + Phosphate [cytosol] | several | 3.6.3.4 | WP_035989071.1 and WP_060602802.1 | -
CYNTt2pp: Cyanate transport via proton symport (periplasm) | Cyanate [periplasm] + H+ [periplasm] -> Cyanate [cytosol] + H+ [cytosol] | several | - | WP_060605735.1 | -
CYSDabcpp: D-cysteine uptake via ABC system (periplasm) | ATP [cytosol] + H2O [cytosol] + D-Cysteine [periplasm] -> ADP [cytosol] + D-Cysteine [cytosol] + H+ [cytosol] + Phosphate [cytosol] | several | - | - | -
DALAt2pp: D-alanine transport in via proton symport (periplasm) | D-Alanine [periplasm] + H+ [periplasm] -> D-Alanine [cytosol] + H+ [cytosol] | several | - | - | -
DDGLCNt2rpp: 2-dehydro-3-deoxy-D-gluconate transport via proton symport, reversible (periplasm) | 2-Dehydro-3-deoxy-D-gluconate [periplasm] + H+ [periplasm] <-> 2-Dehydro-3-deoxy-D-gluconate [cytosol] + H+ [cytosol] | several | - | WP_054932256.1 or WP_054932400.1 or WP_060608366.1 | -
D_LACt2pp: D-lactate transport via proton symport (periplasm) | H+ [periplasm] + D-Lactate [periplasm] <-> H+ [cytosol] + D-Lactate [cytosol] | several | - | WP_060606772.1 or WP_060609371.1 | -
DXYLUDtpp: 1-deoxy-d-xyluose transport | H+ [periplasm] + 1-deoxy-D-xylulose [periplasm] -> 1-deoxy-D-xylulose [cytosol] + H+ [cytosol] | several | - | - | -
ETHSO3abcpp: Ethanesulfonate transport via ABC system (periplasm) | ATP [cytosol] + H2O [cytosol] + Ethanesulfonate [periplasm] -> ADP [cytosol] + Ethanesulfonate [cytosol] + H+ [cytosol] + Phosphate [cytosol] | several | - | WP_054929959.1 or WP_054931904.1 or (WP_054930344.1 and WP_082433781.1) or (WP_054931372.1 and WP_082433781.1) or (WP_054931904.1 and WP_054931913.1) or (WP_054931904.1 and WP_082433781.1) or (WP_054930344.1 and WP_054931904.1 and WP_082433781.1) or (WP_054930344.1 and WP_054933217.1 and WP_082433781.1) or (WP_054930344.1 and WP_060607527.1 and WP_082433781.1) or (WP_054931372.1 and WP_054931904.1 and WP_082433781.1) or (WP_054931372.1 and WP_060607527.1 and WP_082433781.1) or (WP_054931904.1 and WP_054931913.1 and WP_082433781.1) or (WP_054931913.1 and WP_060605684.1 and WP_060609385.1) or (WP_054932249.1 and WP_054932250.1 and WP_060608222.1) | -
ETOHtrpp: Ethanol reversible transport via diffusion (periplasm) | Ethanol [periplasm] <-> Ethanol [cytosol] | several | - | none (spontaneous) | -
FALDtpp: Formaldehyde transport via diffusion (periplasm) | Formaldehyde [periplasm] <-> Formaldehyde [cytosol] | several | - | none (spontaneous) | -
FE3Gabcpp: Iron (III) transport via ABC system (GTP) (periplasm) | GTP [cytosol] + H2O [cytosol] + Fe3+ [periplasm] -> Fe3+ [cytosol] + GDP [cytosol] + H+ [cytosol] + Phosphate [cytosol] | several | - | WP_054934152.1 | -
FEENTERtpp: Enterochelin transport (secretion) | Enterochelin [cytosol] + H+ [periplasm] -> H+ [cytosol] + Enterochelin [periplasm] | several | - | WP_054934575.1 | -
FOAMtrpp: Formamide transport | Formamide [cytosol] <-> Formamide [periplasm] | several | - | - | -
FRULYSt2pp: Fructoselysine transport via proton symport (periplasm) | Fructoselysine [periplasm] + H+ [periplasm] -> Fructoselysine [cytosol] + H+ [cytosol] | several | - | WP_060607387.1 | -
FRUpts2pp: Fructose transport via PEP:Pyr PTS (f6p generating) (periplasm) | Phosphoenolpyruvate [cytosol] + D-Fructose [periplasm] -> D-Fructose 6-phosphate [cytosol] + Pyruvate [cytosol] | several | - | WP_035986843.1 or (WP_035986843.1 and WP_054929635.1) or (WP_035986843.1 and WP_054929608.1 and WP_054929635.1) | -
FRUptspp: D-fructose transport via PEP:Pyr PTS (periplasm) | Phosphoenolpyruvate [cytosol] + D-Fructose [periplasm] -> D-Fructose 1-phosphate [cytosol] + Pyruvate [cytosol] | several | - | WP_035986843.1 or (WP_035986843.1 and WP_054929635.1) | -
FRUURt2rpp: D-fructuronate transport via proton symport, reversible (periplasm) | D-Fructuronate [periplasm] + H+ [periplasm] <-> D-Fructuronate [cytosol] + H+ [cytosol] | several | - | - | -
FUMt2_2pp: Fumarate transport via proton symport (2 H) (periplasm) | Fumarate [periplasm] + 2 H+ [periplasm] -> Fumarate [cytosol] + 2 H+ [cytosol] | several | - | WP_054929602.1 | -
G3PCabcpp: Sn-glycerol-3-phosphocholine transport via ABC system (periplasm) | ATP [cytosol] + H2O [cytosol] + Sn-Glycero-3-phosphocholine [periplasm] -> ADP [cytosol] + Sn-Glycero-3-phosphocholine [cytosol] + H+ [cytosol] + Phosphate [cytosol] | several | - | (WP_060599634.1 and WP_060599635.1 and WP_060599636.1 and WP_060599637.1) or (WP_060599635.1 and WP_060599636.1 and WP_060599637.1 and WP_167352370.1) | -
G3PEabcpp: Sn-glycerol-3-phosphoethanolamine transport via ABC system (periplasm) | ATP [cytosol] + H2O [cytosol] + Sn-Glycero-3-phosphoethanolamine [periplasm] -> ADP [cytosol] + Sn-Glycero-3-phosphoethanolamine [cytosol] + H+ [cytosol] + Phosphate [cytosol] | several | - | (WP_060599634.1 and WP_060599635.1 and WP_060599636.1 and WP_060599637.1) or (WP_060599635.1 and WP_060599636.1 and WP_060599637.1 and WP_167352370.1) | -
G3PGabcpp: Sn-glycerol-3-phosphoglycerol transport via ABC system (periplasm) | ATP [cytosol] + H2O [cytosol] + Glycerophosphoglycerol [periplasm] -> ADP [cytosol] + Glycerophosphoglycerol [cytosol] + H+ [cytosol] + Phosphate [cytosol] | several | - | (WP_060599634.1 and WP_060599635.1 and WP_060599636.1 and WP_060599637.1) or (WP_060599635.1 and WP_060599636.1 and WP_060599637.1 and WP_167352370.1) | -
G3PIabcpp: Sn-glycerol-3-phosphoethanolamine transport via ABC system (periplasm) | ATP [cytosol] + H2O [cytosol] + Sn-Glycero-3-phospho-1-inositol [periplasm] -> ADP [cytosol] + Sn-Glycero-3-phospho-1-inositol [cytosol] + H+ [cytosol] + Phosphate [cytosol] | several | - | (WP_060599634.1 and WP_060599635.1 and WP_060599636.1 and WP_060599637.1) or (WP_060599635.1 and WP_060599636.1 and WP_060599637.1 and WP_167352370.1) | -
G3PSabcpp: Sn-glycerol-3-phosphoserine transport via ABC system (periplasm) | ATP [cytosol] + H2O [cytosol] + Glycerophosphoserine [periplasm] -> ADP [cytosol] + Glycerophosphoserine [cytosol] + H+ [cytosol] + Phosphate [cytosol] | several | - | (WP_060599634.1 and WP_060599635.1 and WP_060599636.1 and WP_060599637.1) or (WP_060599635.1 and WP_060599636.1 and WP_060599637.1 and WP_167352370.1) | -
GALabcpp: D-galactose transport via ABC system (periplasm) | ATP [cytosol] + H2O [cytosol] + D-Galactose [periplasm] -> ADP [cytosol] + D-Galactose [cytosol] + H+ [cytosol] + Phosphate [cytosol] | several | 3.6.3.17 | WP_054934264.1 or WP_060605283.1 or (WP_054934847.1 and WP_060606642.1) or (WP_054934847.1 and WP_054934848.1 and WP_060601210.1) or (WP_054934847.1 and WP_054934848.1 and WP_060606642.1) or (WP_054934847.1 and WP_054934848.1 and WP_060606645.1) or (WP_054934847.1 and WP_060606642.1 and WP_060606645.1) or (WP_054934848.1 and WP_060606642.1 and WP_060606645.1) or (WP_054934264.1 and WP_054934848.1 and WP_060606642.1 and WP_060606645.1) or (WP_054934847.1 and WP_054934848.1 and WP_060606642.1 and WP_060606645.1) | -
GALCTNLt2pp: L-galactonate transport via proton symport (periplasm) | L-Galactonate [periplasm] + H+ [periplasm] -> L-Galactonate [cytosol] + H+ [cytosol] | several | - | WP_054930829.1 or WP_054932395.1 | -
GALCTNt2pp: D-galactonate transport via proton symport (periplasm) | D-Galactonate [periplasm] + H+ [periplasm] -> D-Galactonate [cytosol] + H+ [cytosol] | several | - | WP_060602117.1 | -
GALCTt2rpp: D-galactarte transport via proton symport, reversible (periplasm) | D-Galactarate [periplasm] + H+ [periplasm] <-> D-Galactarate [cytosol] + H+ [cytosol] | several | - | WP_060610313.1 | -
GALt2pp: D-galactose transport in via proton symport (periplasm) | D-Galactose [periplasm] + H+ [periplasm] -> D-Galactose [cytosol] + H+ [cytosol] | several | - | WP_060600950.1 | -
GALTptspp: Galactitol transport via PEP:Pyr PTS (periplasm) | Phosphoenolpyruvate [cytosol] + Galactitol [periplasm] -> Galactitol 1-phosphate [cytosol] + Pyruvate [cytosol] | several | - | WP_035986843.1 and WP_054929635.1 | -
GALURt2rpp: D-galacturonate transport via proton symport, reversible (periplasm) | D-Galacturonate [periplasm] + H+ [periplasm] <-> D-Galacturonate [cytosol] + H+ [cytosol] | several | - | WP_060606223.1 or WP_082670384.1 | -
GAMptspp: D-glucosamine transport via PEP:Pyr PTS (periplasm) | Phosphoenolpyruvate [cytosol] + D-Glucosamine [periplasm] -> D-Glucosamine 6-phosphate [cytosol] + Pyruvate [cytosol] | several | - | WP_035986843.1 or (WP_035986843.1 and WP_054929635.1) or (WP_035986843.1 and WP_054929608.1 and WP_054929635.1) | -
GLCabcpp: D-glucose transport via ABC system (periplasm) | ATP [cytosol] + H2O [cytosol] + D-Glucose [periplasm] -> ADP [cytosol] + D-Glucose [cytosol] + H+ [cytosol] + Phosphate [cytosol] | several | 3.6.3.17 | WP_054934264.1 or WP_060605283.1 or (WP_054933973.1 and WP_054933976.1 and WP_176054276.1 and WP_176054286.1) | -
GLCNt2rpp: D-gluconate transport via proton symport, reversible (periplasm) | D-Gluconate [periplasm] + H+ [periplasm] <-> D-Gluconate [cytosol] + H+ [cytosol] | several | - | WP_060599683.1 | -
GLCptspp: D-glucose transport via PEP:Pyr PTS (periplasm) | Phosphoenolpyruvate [cytosol] + D-Glucose [periplasm] -> D-Glucose 6-phosphate [cytosol] + Pyruvate [cytosol] | several | - | WP_035986843.1 or (WP_035986843.1 and WP_054929635.1) or (WP_035986843.1 and WP_054929608.1 and WP_054929635.1) | -
GLCRt2rpp: D-glucarate transport via proton symport, reversible (periplasm) | D-Glucarate [periplasm] + H+ [periplasm] <-> D-Glucarate [cytosol] + H+ [cytosol] | several | - | WP_060610313.1 | -
GLCt2pp: D-glucose transport in via proton symport (periplasm) | D-Glucose [periplasm] + H+ [periplasm] -> D-Glucose [cytosol] + H+ [cytosol] | several | - | WP_060600950.1 | -
GLCURt2rpp: D-glucuronate transport via proton symport, reversible (periplasm) | D-Glucuronate [periplasm] + H+ [periplasm] <-> D-Glucuronate [cytosol] + H+ [cytosol] | several | - | WP_054932256.1 or WP_054932400.1 or WP_060606223.1 or WP_082670384.1 | -
GLNabcpp: L-glutamine transport via ABC system (periplasm) | ATP [cytosol] + H2O [cytosol] + L-Glutamine [periplasm] -> ADP [cytosol] + L-Glutamine [cytosol] + H+ [cytosol] + Phosphate [cytosol] | several | 3.6.3.21 | (WP_017774876.1 and WP_176056930.1) or (WP_060607728.1 and WP_082433718.1) or (WP_054930581.1 and WP_060603339.1 and WP_176056930.1) | -
GLUabcpp: L-glutamate transport via ABC system (periplasm) | ATP [cytosol] + H2O [cytosol] + L-Glutamate [periplasm] -> ADP [cytosol] + L-Glutamate [cytosol] + H+ [cytosol] + Phosphate [cytosol] | several | 3.6.3.21 | WP_082670543.1 or (WP_007587434.1 and WP_054928962.1 and WP_054928964.1) or (WP_007587434.1 and WP_060609400.1 and WP_167352372.1) or (WP_054928962.1 and WP_054928963.1 and WP_054928964.1) or (WP_007587434.1 and WP_054928962.1 and WP_054928963.1 and WP_054928964.1) | -
GLUt2rpp: L-glutamate transport via proton symport, reversible (periplasm) | L-Glutamate [periplasm] + H+ [periplasm] <-> L-Glutamate [cytosol] + H+ [cytosol] | several | - | WP_060606968.1 | -
GLYBabcpp: Glycine betaine transport via ABC system (periplasm) | ATP [cytosol] + H2O [cytosol] + Glycine betaine [periplasm] -> ADP [cytosol] + Glycine betaine [cytosol] + H+ [cytosol] + Phosphate [cytosol] | several | - | WP_054933715.1 or WP_060600659.1 or (WP_054930778.1 and WP_054930779.1) | -
GLYBt2pp: Glycine betaine transport via proton symport (periplasm) | Glycine betaine [periplasm] + H+ [periplasm] -> Glycine betaine [cytosol] + H+ [cytosol] | several | - | WP_060601443.1 | -
GLYC2Pabcpp: Sn-Glycerol 2-phosphate transport via ABC system (periplasm) | ATP [cytosol] + H2O [cytosol] + Glycerol 2-phosphate [periplasm] -> ADP [cytosol] + Glycerol 2-phosphate [cytosol] + H+ [cytosol] + Phosphate [cytosol] | several | - | (WP_060599634.1 and WP_060599635.1 and WP_060599636.1 and WP_060599637.1) or (WP_060599635.1 and WP_060599636.1 and WP_060599637.1 and WP_167352370.1) | -
GLYC3Pabcpp: Sn-Glycerol 3-phosphate transport via ABC system (periplasm) | ATP [cytosol] + H2O [cytosol] + Glycerol 3-phosphate [periplasm] -> ADP [cytosol] + Glycerol 3-phosphate [cytosol] + H+ [cytosol] + Phosphate [cytosol] | several | 3.6.3.20 | (WP_060599634.1 and WP_060599635.1 and WP_060599636.1 and WP_060599637.1) or (WP_060599635.1 and WP_060599636.1 and WP_060599637.1 and WP_167352370.1) | -
GLYC3Pt6pp: Glycerol-3-phosphate : phosphate antiporter (periplasm) | Phosphate [cytosol] + Glycerol 3-phosphate [periplasm] -> Glycerol 3-phosphate [cytosol] + Phosphate [periplasm] | several | - | WP_060603970.1 | -
GLYCAt2rpp: D-glycerate transport via proton symport, reversible (periplasm) | (R)-Glycerate [periplasm] + H+ [periplasm] <-> (R)-Glycerate [cytosol] + H+ [cytosol] | several | - | WP_060610313.1 | -
GLYCLTt2rpp: Glycolate transport via proton symport, reversible (periplasm) | Glycolate [periplasm] + H+ [periplasm] <-> Glycolate [cytosol] + H+ [cytosol] | several | - | WP_060606772.1 or WP_060609371.1 | -
GLYCLTt4pp: Glycolate transport via sodium symport (periplasm) | Glycolate [periplasm] + Sodium [periplasm] -> Glycolate [cytosol] + Sodium [cytosol] | several | - | WP_054935005.1 | -
GLYCtpp: Glycerol transport via channel (periplasm) | Glycerol [cytosol] <-> Glycerol [periplasm] | several | - | none (spontaneous) | -
GTHRDabcpp: Reduced glutathione via ABC system (periplasm) | ATP [cytosol] + H2O [cytosol] + Reduced glutathione [periplasm] -> ADP [cytosol] + Reduced glutathione [cytosol] + H+ [cytosol] + Phosphate [cytosol] | several | - | (WP_054933288.1 and WP_054933289.1 and WP_098021617.1) or (WP_054933289.1 and WP_054933290.1 and WP_098021617.1) or (WP_054933288.1 and WP_054933289.1 and WP_054933290.1 and WP_098021617.1) | -
H2Otpp: H2O transport via diffusion (periplasm) | H2O [periplasm] <-> H2O [cytosol] | several | - | WP_060599536.1 (can also be spontaneous) | -
H2St1pp: H2s transport (periplasm) | Hydrogen sulfide [cytosol] -> Hydrogen sulfide [periplasm] | several | - | none (spontaneous) | -
H2tpp: Hydrogen transport diffusion (periplasm) | H2 [periplasm] <-> H2 [cytosol] | several | - | none (spontaneous) | -
HCINNMt2rpp: 3-hydroxycinnamic acid transport via proton symport, reversible (periplasm) | 3-hydroxycinnamic acid [periplasm] + H+ [periplasm] <-> 3-hydroxycinnamic acid [cytosol] + H+ [cytosol] | several | - | WP_060609788.1 | -
HEXt2rpp: Hexanoate transport via proton symport, reversible (periplasm) | H+ [periplasm] + Hexanoate (n-C6:0) [periplasm] <-> H+ [cytosol] + Hexanoate (n-C6:0) [cytosol] | several | - | WP_060607596.1 | -
HISabcpp: L-histidine transport via ABC system (periplasm) | ATP [cytosol] + H2O [cytosol] + L-Histidine [periplasm] -> ADP [cytosol] + H+ [cytosol] + L-Histidine [cytosol] + Phosphate [cytosol] | several | 3.6.3.21 | WP_082670543.1 or (WP_017774876.1 and WP_176056930.1) or (WP_060607728.1 and WP_082433718.1) or (WP_036004494.1 and WP_054929952.1 and WP_054933713.1) or (WP_036004494.1 and WP_054929952.1 and WP_054929953.1 and WP_060600025.1) or (WP_036004494.1 and WP_054929952.1 and WP_054930207.1 and WP_054930219.1) or (WP_036004494.1 and WP_054929952.1 and WP_054930207.1 and WP_054933713.1) or (WP_036004494.1 and WP_054929952.1 and WP_054930207.1 and WP_060600025.1) | -
HISt2rpp: L-histidine reversible transport via proton symport (periplasm) | H+ [periplasm] + L-Histidine [periplasm] <-> H+ [cytosol] + L-Histidine [cytosol] | several | - | WP_060602028.1 | -
HOMt2pp: L-homoserineserine efflux via proton symport | L-Homoserine [cytosol] + H+ [periplasm] -> H+ [cytosol] + L-Homoserine [periplasm] | several | - | WP_060599576.1 or WP_060602581.1 | -
HPPPNt2rpp: 3-(3-hydroxyphenyl)propionate transport via proton symport, reversible (periplasm) | 3-(3-hydroxy-phenyl)propionate [periplasm] + H+ [periplasm] <-> 3-(3-hydroxy-phenyl)propionate [cytosol] + H+ [cytosol] | several | - | WP_060609788.1 | -
ICITt_kt: ICITt kt | H+ [periplasm] + Isocitrate [periplasm] <-> H+ [cytosol] + Isocitrate [cytosol] | several | - | WP_060599420.1 | -
ILEabcpp: L-isoleucine transport via ABC system (periplasm) | ATP [cytosol] + H2O [cytosol] + L-Isoleucine [periplasm] -> ADP [cytosol] + H+ [cytosol] + L-Isoleucine [cytosol] + Phosphate [cytosol] | several | - | WP_082670543.1 or (WP_054933936.1 and WP_054934244.1 and WP_060607732.1 and WP_060609825.1) or (WP_060604066.1 and WP_060607728.1 and WP_060607732.1 and WP_060610200.1) or (WP_060604066.1 and WP_060607732.1 and WP_060609731.1 and WP_060610200.1) or (WP_012400004.1 and WP_035986146.1 and WP_054929467.1 and WP_054933936.1 and WP_060607728.1) or (WP_012400004.1 and WP_035995333.1 and WP_054933937.1 and WP_060599490.1 and WP_060607725.1) or (WP_035992123.1 and WP_054929325.1 and WP_054931936.1 and WP_054933936.1 and WP_060600188.1) or (WP_060601597.1 and WP_060604066.1 and WP_060607732.1 and WP_060609731.1 and WP_060610200.1) or (WP_060604066.1 and WP_060607728.1 and WP_060607732.1 and WP_060610200.1 and WP_082433718.1) or (WP_060604066.1 and WP_060607732.1 and WP_060609731.1 and WP_060610200.1 and WP_082433718.1) | -
INOSTt4pp: Na+/myo-inositol symporter (periplasm) | Myo-Inositol [periplasm] + Sodium [periplasm] -> Myo-Inositol [cytosol] + Sodium [cytosol] | several | - | WP_060609242.1 | -
ISETACabcpp: Isethionate transport via ABC system (periplasm) | ATP [cytosol] + H2O [cytosol] + Isethionic acid [periplasm] -> ADP [cytosol] + H+ [cytosol] + Isethionic acid [cytosol] + Phosphate [cytosol] | several | - | WP_054929959.1 or WP_054931904.1 or WP_054931912.1 or WP_054932249.1 or (WP_054930344.1 and WP_082433781.1) or (WP_054931372.1 and WP_082433781.1) or (WP_054931904.1 and WP_054931913.1) or (WP_054931904.1 and WP_082433781.1) or (WP_054932249.1 and WP_060608222.1) or (WP_054930344.1 and WP_054931904.1 and WP_082433781.1) or (WP_054930344.1 and WP_054933217.1 and WP_082433781.1) or (WP_054930344.1 and WP_060607527.1 and WP_082433781.1) or (WP_054931372.1 and WP_054931904.1 and WP_082433781.1) or (WP_054931372.1 and WP_060607527.1 and WP_082433781.1) or (WP_054931904.1 and WP_054931913.1 and WP_082433781.1) or (WP_054931913.1 and WP_060605684.1 and WP_060609385.1) or (WP_054932249.1 and WP_054932250.1 and WP_060608222.1) | -
K2L4Aabcpp: KDO(2)-lipid IV A transport via ABC system (periplasm) | ATP [cytosol] + H2O [cytosol] + KDO(2)-lipid IV(A) [cytosol] -> ADP [cytosol] + H+ [cytosol] + Phosphate [cytosol] + KDO(2)-lipid IV(A) [periplasm] | several | - | WP_060600155.1 or WP_060606217.1 | -
LALADGLUtpp: L-alanyl-D-glutamate transport in via proton symport (periplasm) | L-alanine-D-glutamate [periplasm] + H+ [periplasm] -> L-alanine-D-glutamate [cytosol] + H+ [cytosol] | several | - | WP_060604001.1 | -
LALALGLUtpp: L-alanyl-L-glutamate transport in via proton symport (periplasm) | L-alanine-L-glutamate [periplasm] + H+ [periplasm] -> L-alanine-L-glutamate [cytosol] + H+ [cytosol] | several | - | WP_060604001.1 | -
LCTSt3ipp: Lactose transport via proton aniport (periplasm) | Lactose [cytosol] + H+ [periplasm] -> H+ [cytosol] + Lactose [periplasm] | several | - | WP_054931252.1 or WP_060604600.1 or WP_060606910.1 | -
LCYSTabcpp: L-cysteate transport via ABC system (periplasm) | ATP [cytosol] + H2O [cytosol] + L-Cysteate [periplasm] -> ADP [cytosol] + H+ [cytosol] + Phosphate [cytosol] + L-Cysteate [cytosol] | several | - | WP_054929959.1 or (WP_054931913.1 and WP_060605684.1 and WP_060609385.1) | -
LEUabcpp: L-leucine transport via ABC system (periplasm) | ATP [cytosol] + H2O [cytosol] + L-Leucine [periplasm] -> ADP [cytosol] + H+ [cytosol] + L-Leucine [cytosol] + Phosphate [cytosol] | several | - | WP_082670543.1 or (WP_060607728.1 and WP_082433718.1) or (WP_035992123.1 and WP_054929325.1 and WP_054931936.1 and WP_054933936.1) or (WP_054929467.1 and WP_060604066.1 and WP_060607728.1 and WP_060607732.1) or (WP_054929467.1 and WP_060604066.1 and WP_060607732.1 and WP_060609731.1) or (WP_054933936.1 and WP_054934244.1 and WP_060607732.1 and WP_060609825.1) or (WP_060604066.1 and WP_060607728.1 and WP_060607732.1 and WP_060610200.1) or (WP_060604066.1 and WP_060607732.1 and WP_060609731.1 and WP_060610200.1) or (WP_012400004.1 and WP_035986146.1 and WP_054929467.1 and WP_054933936.1 and WP_060607728.1) or (WP_012400004.1 and WP_035995333.1 and WP_054933937.1 and WP_060599490.1 and WP_060607725.1) or (WP_035992123.1 and WP_054929325.1 and WP_054931936.1 and WP_054933936.1 and WP_060600188.1) or (WP_054929467.1 and WP_060601597.1 and WP_060604066.1 and WP_060607732.1 and WP_060609731.1) or (WP_054929467.1 and WP_060604066.1 and WP_060607728.1 and WP_060607732.1 and WP_082433718.1) or (WP_054929467.1 and WP_060604066.1 and WP_060607732.1 and WP_060609731.1 and WP_082433718.1) or (WP_060601597.1 and WP_060604066.1 and WP_060607732.1 and WP_060609731.1 and WP_060610200.1) or (WP_060604066.1 and WP_060607728.1 and WP_060607732.1 and WP_060610200.1 and WP_082433718.1) or (WP_060604066.1 and WP_060607732.1 and WP_060609731.1 and WP_060610200.1 and WP_082433718.1) | -